Alanine and aspartate metabolism in Streptococcus agalactiae MRI Z1 214
Subsystem of AGORA2 Streptococcus agalactiae MRI Z1 214, a genome-scale metabolic model of Streptococcus agalactiae MRI Z1 214, version 2.01. It holds 8 reactions and 8 genes.

1. Alanine Racemase, EC 5.1.1.1
   L-alanine ⇌ D-alanine  (cytosol)
   Genes: 1154877.3.2088.peg
   Rhea 20252; KEGG R00401; MetaNetX MNXR95693

2. D-alanine--D-alanine ligase (EC 6.3.2.4)
   2 D-alanine + ATP → ADP + D-Alanyl-D-alanine + H+ + phosphate  (cytosol)
   MetaNetX MNXR614

3. N-Acetyl-L-Aspartate Amidohydrolase, EC 3.5.1.15
   N-acetyl-L-aspartate(2-) + H2O → Acetate + L-aspartate  (cytosol)
   Genes: SAG0162_RS19815
   MetaNetX MNXR101806

4. Argininosuccinate Synthase, EC 6.3.4.5
   L-aspartate + ATP + L-citrulline → AMP + N(omega)-(L-Arginino)succinate + H+ + Diphosphate  (cytosol)
   Genes: 1154877.3.671_23.peg
   Rhea 10935; KEGG R01954; MetaNetX MNXR95949

5. Argininosuccinate Lyase, EC 4.3.2.1
   N(omega)-(L-Arginino)succinate ⇌ L-arginine + Fumarate  (cytosol)
   Genes: 1154877.3.572_25.peg or 1154877.3.672_26.peg
   Rhea 24023; KEGG R01086; MetaNetX MNXR95948

6. asparagine synthetase, EC 6.3.1.1
   L-aspartate + ATP + Ammonium → AMP + L-asparagine + H+ + Diphosphate  (cytosol)
   Genes: 1154877.3.2176.peg
   MetaNetX MNXR81756

7. L-Asparagine Amidohydrolase / Cyanoamino Acid Metabolism / Nitrogen Metabolism Ec:3.5.1.1 Ec:3.5.1.38
   L-asparagine + H2O → L-aspartate + Ammonium  (cytosol)
   Genes: 1154877.3.2083_15.peg
   MetaNetX MNXR81754

8. Aspartate Transaminase, EC 2.6.1.1
   2-Oxoglutarate + L-aspartate ⇌ L-glutamate + Oxaloacetate  (cytosol)
   Genes: 1154877.3.2251.peg
   Rhea 21827; KEGG R00355; MetaNetX MNXR96079